AGORA2 Lachnoclostridium nov ERR1204062: genome-scale metabolic model of Lachnoclostridium nov ERR1204062 (version 2.01)
AGORA2 reconstructs the metabolism of human-associated microbes: drafts from KBase/ModelSEED refined with the DEMETER pipeline (Heinken et al. 2023, PMID 36658342).

The model has 957 reactions, 895 metabolites and 648 genes. Metabolites by compartment: cytoplasm 785, extracellular 110.
Reactions are grouped by the subsystem they have in other AGORA2 strains.

Subsystems (reactions, genes):
- Glycerophospholipid metabolism: 135, 15
- Transport, extracellular: 121, 139
- Exchange/demand reaction: 120, 117
- Fatty acid synthesis: 87, 8
- Nucleotide interconversion: 41, 30
- Cell wall biosynthesis: 30, 19
- Vitamin B12 metabolism: 24, 13
- Pyrimidine synthesis: 24, 20
- Valine, leucine, and isoleucine metabolism: 23, 15
- Glycolysis/gluconeogenesis: 19, 23
- Peptide metabolism: 18, 6
- Pentose phosphate pathway: 15, 17
- Pyruvate metabolism: 14, 16
- Glycine, serine, alanine, and threonine metabolism: 14, 19
- Terpenoid backbone biosynthesis: 14, 9
- Ubiquinone and other terpenoid-quinone biosynthesis: 13, 0
- Folate metabolism: 13, 11
- Arginine and proline metabolism: 12, 14
- Aminosugar metabolism: 12, 14
- Methionine and cysteine metabolism: 12, 14
- Purine catabolism: 11, 13
- Purine synthesis: 11, 10
- Pyrimidine catabolism: 11, 7
- NAD metabolism: 11, 10
- Phenylalanine metabolism: 10, 10
- Fatty acid oxidation: 9, 5
- Citric acid cycle: 9, 8
- CoA synthesis: 8, 7
- Thiamine metabolism: 7, 7
- Starch and sucrose metabolism: 7, 4
- Pentose and glucuronate interconversions: 7, 6
- Lysine metabolism: 6, 9
- Vitamin B6 metabolism: 6, 4
- Alanine and aspartate metabolism: 6, 8
- Glutamate metabolism: 6, 9
- Fructose and mannose metabolism: 5, 4
- Glyoxylate and dicarboxylate metabolism: 5, 5
- Glutathione metabolism: 4, 7
- Urea cycle: 4, 3
- Nucleotide salvage pathway: 4, 3
- Cholesterol metabolism: 4, 3
- Vitamin B2 metabolism: 4, 6
- Galactose metabolism: 4, 5
- Histidine metabolism: 4, 5
- Unassigned: 4, 7
- Butanoate metabolism: 3, 3
- Heme synthesis: 3, 3
- Propanoate metabolism: 3, 3
- Tyrosine metabolism: 3, 4
- Respiration: 2, 6
- Biotin metabolism: 2, 4
- Nucleotide sugar metabolism: 2, 3
- Lipopolysaccharide biosynthesis: 2, 2
- Tryptophan metabolism: 1, 1
- tRNA Charging: 1, 1
- Miscellaneous: 1, 0
- Inositol phosphate metabolism: 1, 1
- Oxidative phosphorylation: 1, 1
- Selenoamino acid metabolism: 1, 1
- ROS detoxification: 1, 3
- Sulfur metabolism: 1, 3
- Reactions with no subsystem: 1, 0